One subsystem of AGORA2 Lactobacillus acidophilus NCFM, a genome-scale metabolic model of Lactobacillus acidophilus NCFM, version 2.01: 8 reactions and 5 genes.
Reactions are grouped by the subsystem they have in other AGORA2 strains.

reaction | equation | compartment | EC | gene rule | PMID
5-deoxyadenosine nuclosidase | 5-Deoxyadenosine + H2O → 5-deoxyribose + Adenine | cytoplasm | - | - | -
N-acetylornithine carbamoyltransferase | N(2)-acetyl-L-ornithine + Carbamoyl phosphate → N-Acetyl-L-citrulline + phosphate | cytoplasm | 2.1.3.9 | 272621.13.peg. | -
Adenosylmethionine Decarboxylase | S-Adenosyl-L-methionine + H+ ⇌ S-Adenosylmethioninamine + CO2 | cytoplasm | 4.1.1.50 | - | -
L-Erythro-4-Hydroxyglutamate:2-Oxoglutarate Aminotransferase | 2-Oxoglutarate + erythro-4-hydroxy-L-glutamate(1-) → 4-hydroxy-2-oxoglutarate(2-) + L-glutamate | cytoplasm | 2.6.1.1 | 272621.20.peg.717 or 272621.20.peg.718 | -
ornithine transacetylase | N(2)-acetyl-L-ornithine + L-glutamate ⇌ N-acetyl-L-glutamate(2-) + Ornithine | cytoplasm | 2.3.1.35 | 272621.13.peg. | -
methylthioadenosine nucleosidase | 5-Methylthioadenosine + H2O → 5-Methylthio-D-ribose + Adenine | cytoplasm | 3.2.2.16 | 272621.20.peg.795 and 272621.20.peg.795 | -
L-ProlineNADP+ 5-oxidoreductase | NADP+ + L-proline ⇌ 1-Pyrroline-5-carboxylate + 2 H+ + NADPH | cytoplasm | 1.5.1.2 | 272621.20.peg.1079 | -
L-ProlineNAD+ 5-Oxidoreductase | NAD+ + L-proline → 1-Pyrroline-5-carboxylate + 2 H+ + NADH | cytoplasm | 1.5.1.2, 1.5.99.8 | 272621.20.peg.1079 | -

Genes: 272621.13.peg., 272621.20.peg.717, 272621.20.peg.718, 272621.20.peg.795, 272621.20.peg.1079

Subsystem: Arginine and proline metabolism